# Phosphatidylcholine Biosynthesis PC(20:4(5Z,8Z,11Z,14Z)/16:0) (SMP0014711, PW015582)

Organism: Homo sapiens
Category: Metabolic

## Description
Phosphatidylcholines (PC) are a class of phospholipids that incorporate a phosphocholine headgroup into a diacylglycerol backbone. They are the most abundant phospholipid in eukaryotic cell membranes and has both structural and signalling roles. In eukaryotes, there exist two phosphatidylcholine biosynthesis pathways: the Kennedy pathway and the methylation pathway. The Kennedy pathway begins with the direct phosphorylation of free choline into phosphocholine followed by conversion into CDP-choline and subsequently phosphatidylcholine. It is the major synthesis route in animals. The methylation pathway involves the 3 successive methylations of phosphatidylethanolamine to form phosphatidylcholine. The first reaction of the Kennedy pathway involves the cytosol-localized enzyme choline/ethanolamine kinase catalyzing the conversion of choline into phosphocholine. Second, choline-phosphate cytidylyltransferase, localized to the endoplasmic reticulum membrane, catalyzes the conversion of phosphocholine to CDP-choline. Last, choline/ethanolaminephosphotransferase catalyzes phosphatidylcholine biosynthesis from CDP-choline. It requires either magnesium or manganese ions as cofactors. A parallel Kennedy pathway forms phosphatidylethanolamine from ethanolamine - the only difference being a different enzyme, ethanolamine-phosphate cytidylyltransferase, catalyzing the second step. Phosphatidylethanolamine is also synthesized from phosphatidylserine in the mitochondrial membrane by phosphatidylserine decarboxylase. Phosphatidylethanolamine funnels into the methylation pathway in which phosphatidylethanolamine N-methyltransferase (PEMT) then catalyzes three sequential N-methylation steps to convert phosphatidylethanolamine to phosphatidylcholine. PEMT uses S-adenosyl-L-methionine as a methyl donor.

## Steps
1. PS(20:4(5Z,8Z,11Z,14Z)/16:0) => PE(20:4(5Z,8Z,11Z,14Z)/16:0) + Carbon dioxide; catalysed by Phosphatidylserine decarboxylase proenzyme (PISD)
2. PE(20:4(5Z,8Z,11Z,14Z)/16:0) + S-Adenosylmethionine => S-Adenosylhomocysteine + PE-NMe(20:4(5Z,8Z,11Z,14Z)/16:0); catalysed by Phosphatidylethanolamine N-methyltransferase (PEMT)
3. PE-NMe(20:4(5Z,8Z,11Z,14Z)/16:0) + S-Adenosylmethionine => S-Adenosylhomocysteine + PE-NMe2(20:4(5Z,8Z,11Z,14Z)/16:0); catalysed by Phosphatidylethanolamine N-methyltransferase (PEMT); EC 2.1.1.71
4. PE-NMe2(20:4(5Z,8Z,11Z,14Z)/16:0) + S-Adenosylmethionine => PC(20:4(5Z,8Z,11Z,14Z)/16:0) + S-Adenosylhomocysteine; catalysed by Phosphatidylethanolamine N-methyltransferase (PEMT); EC 2.1.1.71
5. Ethanolamine + Adenosine triphosphate => Adenosine diphosphate + Hydrogen Ion + O-Phosphoethanolamine; catalysed by Choline kinase alpha (CHKA); EC 2.7.1.82
6. Cytidine triphosphate + O-Phosphoethanolamine => CDP-Ethanolamine + Pyrophosphate; catalysed by Ethanolamine-phosphate cytidylyltransferase (PCYT2); EC 2.7.7.14
7. DG(20:4(5Z,8Z,11Z,14Z)/16:0/0:0) + CDP-Ethanolamine => Cytidine monophosphate + PE(20:4(5Z,8Z,11Z,14Z)/16:0); catalysed by Choline/ethanolaminephosphotransferase 1 (CEPT1)
8. Choline + Adenosine triphosphate => Adenosine diphosphate + Phosphorylcholine; catalysed by Choline kinase alpha (CHKA)
9. Cytidine triphosphate + Phosphorylcholine => CDP-Choline + Pyrophosphate; catalysed by Choline-phosphate cytidylyltransferase A (PCYT1A); EC 2.7.7.15
10. DG(20:4(5Z,8Z,11Z,14Z)/16:0/0:0) + CDP-Choline => Cytidine monophosphate + PC(20:4(5Z,8Z,11Z,14Z)/16:0) + Hydrogen Ion; catalysed by Choline/ethanolaminephosphotransferase 1 (CEPT1)

## Proteins
Phosphatidylethanolamine N-methyltransferase (PEMT, Q9UBM1); Phosphatidylserine decarboxylase proenzyme (PISD, Q9UG56); Ethanolamine-phosphate cytidylyltransferase (PCYT2, Q99447); Choline/ethanolaminephosphotransferase 1 (CEPT1, Q9Y6K0); Choline kinase alpha (CHKA, P35790); Choline-phosphate cytidylyltransferase A (PCYT1A, P49585)

## Metabolites
Adenosine diphosphate; Adenosine triphosphate; CDP-Choline; CDP-Ethanolamine; Carbon dioxide; Choline; Cytidine monophosphate; Cytidine triphosphate; DG(20:4(5Z,8Z,11Z,14Z)/16:0/0:0); Ethanolamine; Hydrogen Ion; O-Phosphoethanolamine; PC(20:4(5Z,8Z,11Z,14Z)/16:0); PE(20:4(5Z,8Z,11Z,14Z)/16:0); PE-NMe(20:4(5Z,8Z,11Z,14Z)/16:0); PE-NMe2(20:4(5Z,8Z,11Z,14Z)/16:0); PS(20:4(5Z,8Z,11Z,14Z)/16:0); Phosphorylcholine; Pyrophosphate; S-Adenosylhomocysteine; S-Adenosylmethionine

## References
PMID 19915674, PMID 22791820, PMID 10893425, PMID 24387990, PMID 24387991, PMID 7918629, PMID 9083101, PMID 14702039